One subsystem of AGORA2 Escherichia coli PA28, a genome-scale metabolic model of Escherichia coli PA28, version 2.01: 30 reactions and 22 genes.

1. 3-deoxy-D-manno-octulosonic-acid 8-phosphate synthease, reversible, EC 2.5.1.55
   D-Arabinose 5-phosphate + Water + Phosphoenolpyruvate <-> 3-Deoxy-D-manno-octulosonate 8-phosphate + hydrogenphosphate  (cytosol)
   Genes: ECPA28_RS17075
   MetaNetX MNXR3176

2. 3-deoxy-manno-octulosonate-8-phosphatase, EC 3.1.3.45
   Water + 3-Deoxy-D-manno-octulosonate 8-phosphate -> 3-Deoxy-D-manno-2-octulosonate + hydrogenphosphate  (cytosol)
   Genes: ECPA28_RS05975
   MetaNetX MNXR3175

3. 3-deoxy-manno-octulosonate cytidylyltransferase, EC 2.7.7.38
   CTP + 3-Deoxy-D-manno-2-octulosonate -> CMP-3-deoxy-D-manno-octulosonate + Diphosphate  (cytosol)
   Genes: ECPA28_RS19820
   MetaNetX MNXR69298

4. 3-deoxy-D-manno-octulosonic acid transferase, EC 2.4.99.13
   CMP-3-deoxy-D-manno-octulosonate + KDO-lipid IV(A) <-> CMP + proton + KDO(2)-lipid IV(A)  (cytosol)
   MetaNetX MNXR3620

5. Endotoxin Synthesis (lauroyl transferase), EC 2.3.1.-
   Dodecanoyl-ACP (n-C12:0ACP) + KDO(2)-lipid IV(A) -> acyl carrier protein + KDO(2)-lipid IV(A) with laurate  (cytosol)
   Genes: ECPA28_RS18350 or ECPA28_RS13565 or ECPA28_RS09895 or ECPA28_RS00195
   MetaNetX MNXR37169

6. Endotoxin Synthesis (myristoyl transferase), EC 2.3.1.-
   KDO(2)-lipid IV(A) with laurate + Myristoyl-ACP (n-C14:0ACP) -> acyl carrier protein + KDO(2)-lipid (A)  (cytosol)
   MetaNetX MNXR26675

7. heptosyltransferase I (LPS core synthesis), EC 2.4.1.-
   ADP-L-glycero-D-manno-heptose + KDO(2)-lipid (A) -> ADP + proton + heptosyl-kdo2-lipidA  (cytosol)
   Genes: ECPA28_RS03885
   MetaNetX MNXR2941

8. heptosyltransferase II (LPS core synthesis), EC 2.4.1.-
   ADP-L-glycero-D-manno-heptose + heptosyl-kdo2-lipidA -> ADP + proton + heptosyl-heptosyl-kdo2-lipidA  (cytosol)
   Genes: ECPA28_RS03890
   MetaNetX MNXR2942

9. LPS heptose kinase I (LPS core synthesis), EC 2.7.1.166
   ATP + heptosyl-heptosyl-kdo2-lipidA -> ADP + proton + phospho-heptosyl-heptosyl-kdo2-lipidA  (cytosol)
   Genes: ECPA28_RS03860
   MetaNetX MNXR69227

10. heptosyltransferase III (LPS core synthesis), EC 2.4.1.-
   ADP-L-glycero-D-manno-heptose + phospho-heptosyl-heptosyl-kdo2-lipidA -> ADP + proton + heptosyl-phospho-heptosyl-heptosyl-kdo2-lipidA  (cytosol)
   Genes: ECPA28_RS03850
   MetaNetX MNXR83108

11. LPS heptose kinase II (LPS core synthesis), EC 2.7.1.167
   ATP + heptosyl-phospho-heptosyl-heptosyl-kdo2-lipidA -> ADP + proton + phospho-heptosyl-phospho-heptosyl-heptosyl-kdo2-lipidA  (cytosol)
   Genes: ECPA28_RS0128125
   MetaNetX MNXR69228

12. 3-deoxy-D-manno-octulosonic acid transferase III (LPS core biosynthesis), EC 2.4.99.12
   CMP-3-deoxy-D-manno-octulosonate + phospho-heptosyl-phospho-heptosyl-heptosyl-kdo2-lipidA -> CMP + proton + kdo-phospho-heptosyl-phospho-heptosyl-heptosyl-kdo2-lipidA  (cytosol)
   MetaNetX MNXR69478

13. rhamnosyltransferase I (LPS core biosynthesis), EC 2.4.1.-
   dTDP-L-rhamnose + kdo-phospho-heptosyl-phospho-heptosyl-heptosyl-kdo2-lipidA -> dTDP + proton + inner core oligosaccharide lipid A (E coli)  (cytosol)
   MetaNetX MNXR94267

14. glucosyltransferase I (LPS core synthesis), EC 2.4.1.-
   inner core oligosaccharide lipid A (E coli) + UDPglucose -> glucosyl-inner core oligosaccharide lipid A + proton + UDP  (cytosol)
   Genes: ECPA28_RS03855
   MetaNetX MNXR94192

15. galactosyltransferase I (LPS core synthesis), EC 2.4.1.-
   glucosyl-inner core oligosaccharide lipid A + UDPglucose -> galactosyl-glucosyl-inner core oligosaccharide lipid A + proton + UDP  (cytosol)
   MetaNetX MNXR69104

16. glucosyltransferase II (LPS core synthesis), EC 2.4.1.-
   galactosyl-glucosyl-inner core oligosaccharide lipid A + UDPglucose -> glucosyl-galactosyl-glucosyl-inner core oligosaccharide lipid A + proton + UDP  (cytosol)
   Genes: ECPA28_RS03865
   MetaNetX MNXR69158

17. glucosyltransferase III (LPS core synthesis), EC 2.4.1.-
   glucosyl-galactosyl-glucosyl-inner core oligosaccharide lipid A + UDPglucose -> glucosyl-glucosyl-galactosyl-glucosyl-inner core oligosaccharide lipid A + proton + UDP  (cytosol)
   MetaNetX MNXR69159

18. heptosyltransferase IV (LPS core synthesis), EC 2.4.1.56
   ADP-L-glycero-D-manno-heptose + glucosyl-glucosyl-galactosyl-glucosyl-inner core oligosaccharide lipid A -> ADP + core oligosaccharide lipid A + proton  (cytosol)
   Genes: ECPA28_RS03875
   MetaNetX MNXR83109

19. 3-deoxy-D-manno-octulosonic acid transferase, EC 2.4.99.12
   CMP-3-deoxy-D-manno-octulosonate + 2,3,23-Tetrakis(beta-hydroxymyristoyl)-D-glucosaminyl-1,6-beta-D-glucosamine 1,4-bisphosphate -> CMP + proton + KDO-lipid IV(A)  (cytosol)
   MetaNetX MNXR3619

20. sedoheptulose 7-phosphate isomerase (reversible), EC 5.3.1.-
   Sedoheptulose 7-phosphate <-> D-Glycero-D-manno-heptose 7-phosphate  (cytosol)
   MetaNetX MNXR19002

21. D-glycero-D-manno-heptose 7-phosphate kinase, EC 2.7.1.167, 2.7.7.70
   ATP + D-Glycero-D-manno-heptose 7-phosphate -> ADP + D-Glycero-D-manno-heptose 1,7-bisphosphate + proton  (cytosol)
   MetaNetX MNXR58824

22. D-glycero-D-manno-heptose 1,7-bisphosphate phosphatase, EC 3.1.3.82, 3.1.3.83
   D-Glycero-D-manno-heptose 1,7-bisphosphate + Water -> D-Glycero-D-manno-heptose 1-phosphate + hydrogenphosphate  (cytosol)
   Genes: ECPA28_RS23660
   MetaNetX MNXR2786

23. D-glycero-D-manno-hepose 1-phosphate adenyltransferase, EC 2.7.1.167, 2.7.7.70
   ATP + D-Glycero-D-manno-heptose 1-phosphate + proton -> ADP-D-glycero-D-manno-heptose + Diphosphate  (cytosol)
   MetaNetX MNXR74523

24. ADP-D-glycero-D-manno-heptose epimerase, EC 5.1.3.20
   ADP-D-glycero-D-manno-heptose -> ADP-L-glycero-D-manno-heptose  (cytosol)
   Genes: ECPA28_RS03895
   MetaNetX MNXR74422

25. dTDP-4-dehydrorhamnose reductase, reversible, EC 1.1.1.133
   dTDP-4-dehydro-6-deoxy-L-mannose(2-) + proton + Nicotinamide adenine dinucleotide phosphate - reduced <-> dTDP-L-rhamnose + Nicotinamide adenine dinucleotide phosphate  (cytosol)
   MetaNetX MNXR69950

26. UDP-3-O-acetylglucosamine deacetylase, EC 3.5.1.108
   Water + UDP-3-O-(3-hydroxytetradecanoyl)-N-acetylglucosamine -> Acetate + UDP-3-O-(3-hydroxytetradecanoyl)-D-glucosamine  (cytosol)
   Genes: ECPA28_RS24155
   MetaNetX MNXR56025

27. UDP-3-O-(3-hydroxymyristoyl)glucosamine acyltransferase, EC 2.3.1.191
   (R)-3-Hydroxytetradecanoyl-[acyl-carrier protein] + UDP-3-O-(3-hydroxytetradecanoyl)-D-glucosamine -> acyl carrier protein + proton + UDP-2,3-bis(3-hydroxytetradecanoyl)glucosamine  (cytosol)
   Genes: ECPA28_RS23770
   MetaNetX MNXR38093

28. Lipid A disaccaride synthase, EC 2.4.1.182
   2,3-Bis(3-hydroxytetradecanoyl)-beta-D-glucosaminyl 1-phosphate + UDP-2,3-bis(3-hydroxytetradecanoyl)glucosamine -> proton + Lipid A Disaccharide + UDP  (cytosol)
   Genes: ECPA28_RS23755
   MetaNetX MNXR55674

29. Tetraacyldisaccharide 4kinase, EC 2.7.1.130
   ATP + Lipid A Disaccharide -> ADP + proton + 2,3,23-Tetrakis(beta-hydroxymyristoyl)-D-glucosaminyl-1,6-beta-D-glucosamine 1,4-bisphosphate  (cytosol)
   Genes: ECPA28_RS19835
   MetaNetX MNXR5010

30. UDP-sugar hydrolase, EC 3.6.1.45
   Water + UDP-2,3-bis(3-hydroxytetradecanoyl)glucosamine -> 2 proton + 2,3-Bis(3-hydroxytetradecanoyl)-beta-D-glucosaminyl 1-phosphate + UMP  (cytosol)
   Genes: ECPA28_RS21865
   MetaNetX MNXR5314

Genes: ECPA28_RS03895, ECPA28_RS18350, ECPA28_RS13565, ECPA28_RS09895, ECPA28_RS00195, ECPA28_RS03855, ECPA28_RS03865, ECPA28_RS23660, ECPA28_RS03860, ECPA28_RS0128125, ECPA28_RS03885, ECPA28_RS03890, ECPA28_RS03850, ECPA28_RS03875, ECPA28_RS19820, ECPA28_RS05975, ECPA28_RS17075, ECPA28_RS23755, ECPA28_RS19835, ECPA28_RS23770, ECPA28_RS24155, ECPA28_RS21865

Subsystem: Lipopolysaccharide biosynthesis